One subsystem of Leptolyngbya_sp.O-77 (paromita98/RECONSTRUCTION-OF-GENOME-SCALE-METABOLIC-MODEL), a genome-scale metabolic model of an organism or community that the file does not name: 6 reactions and 6 genes.

1. 1,2-Ethanediol:NAD+ oxidoreductase, EC 1.1.1.77
   NAD + 1,2-Ethanediol <=> H+ + NADH + Glycolaldehyde  (cytosol)
   Genes: NZ_AP017367_1_4647429_4644829

2. Propane-1,2-diol:NAD+ oxidoreductase, EC 1.1.1.77
   NAD + 1,2-Propanediol <=> H+ + NADH + L-Lactaldehyde  (cytosol)
   Genes: NZ_AP017367_1_4647429_4644829

3. (S)-Propane-1,2-diol:NAD+ oxidoreductase, EC 1.1.1.77
   NAD + (2S)-propane-1,2-diol <=> H+ + NADH + L-Lactaldehyde  (cytosol)
   Genes: NZ_AP017367_1_4647429_4644829

4. (R)-Propane-1,2-diol:NAD+ oxidoreductase, EC 1.1.1.77
   NAD + (R)-1,2-Propanediol <=> H+ + NADH + D-Lactaldehyde  (cytosol)
   Genes: NZ_AP017367_1_4647429_4644829

5. (R)-Lactaldehyde:NAD+ 2-oxidoreductase, EC 1.2.1.47
   H2O + NAD + D-Lactaldehyde => 2 H+ + NADH + D-Lactate  (cytosol)
   Genes: NZ_AP017367_1_1610186_1608744 or NZ_AP017367_1_3377036_3378457 or NZ_AP017367_1_3406301_3404772 or NZ_AP017367_1_834829_833447

6. (R)-Lactate:ferricytochrome-c 2-oxidoreductase, EC 1.1.2.4
   2 Cytochrome c3+ + D-Lactate => 2 H+ + Pyruvate + 2 Cytochrome c2+  (cytosol)
   Genes: NZ_AP017367_1_3753957_3752566

Genes: NZ_AP017367_1_3753957_3752566, NZ_AP017367_1_1610186_1608744, NZ_AP017367_1_3377036_3378457, NZ_AP017367_1_3406301_3404772, NZ_AP017367_1_834829_833447, NZ_AP017367_1_4647429_4644829

Subsystem: methylglyoxal degradation VI